One subsystem of Published model iTH366, a genome-scale metabolic model of an organism that the file does not name: 4 reactions and 3 genes.
The model file names no subsystems; reactions are grouped by the subsystem or pathway that their identifiers have in BiGG, VMH, KEGG or MetaCyc, so a group may be only a fragment of its pathway.

- AMP + H2O + H → IMP + Ammonium in the cytosol. AMP_deaminase (EC 3.5.4.17, 3.5.4.6), encoded by MAL13P1_146.
- P1 P4 Bis 5 adenosyl tetraphosphate + H2O → AMP + ATP + 2 H in the cytosol. bis(5'-nucleosyl)-tetraphosphatase_(asymmetrical) (EC 3.6.1.17, 3.6.1.61), encoded by PFE1035c.
- ATP + 2 H2O → AMP + 2 H + 2 Phosphate in the cytosol. apyrase (EC 3.6.1.5), encoded by PF14_0297.
- ADP + H2O → AMP + H + Phosphate in the cytosol. apyrase (EC 3.1.3, 3.1.3.2, 3.6.1.15), encoded by PF14_0297.

Subsystem: Nucleotides